Enterobacter-Hormaechei (paromita98/RECONSTRUCTION-OF-GENOME-SCALE-METABOLIC-MODEL): CMP-8-amino-3,8-dideoxy-D-manno-octulosonate biosynthesis
Organism: Enterobacter hormaechei
3 reactions and 3 genes.

reaction | equation | compartment | EC | gene rule | PMID
D-arabinose-5-phosphate aldose-ketose-isomerase | D-Arabinose5-phosphate <=> D-Ribulose5-phosphate | cytosol | 5.3.1.13 | NZ_CP035385_1_3651414_3652376 or NZ_CP035385_1_4249263_4250207 | -
phosphoenolpyruvate:D-arabinose-5-phosphate C-(1-carboxyvinyl)transferase (phosphate-hydrolysing, 2-carboxy-2-oxoethyl-forming) | H2O + Phosphoenolpyruvate + D-Arabinose5-phosphate => Phosphate + 3-Deoxy-D-manno-octulosonate8-phosphate | cytosol | 2.5.1.55, 4.1.2.16 | NZ_CP035385_1_2689791_2688940 | -
3-Deoxy-D-manno-octulosonate-8-phosphate 8-phosphohydrolase | H2O + 3-Deoxy-D-manno-octulosonate8-phosphate => Phosphate + KDO | cytosol | 3.1.3.45 | - | -

Genes: NZ_CP035385_1_3651414_3652376, NZ_CP035385_1_4249263_4250207, NZ_CP035385_1_2689791_2688940